KBase model GCF_000196355.1: Amino sugar and nucleotide sugar metabolism
Organism: Nitrosospira multiformis ATCC 25196
10 reactions and 9 genes.
The model file names no subsystems; reactions are grouped by the subsystem or pathway that their identifiers have in BiGG, VMH, KEGG or MetaCyc, so a group may be only a fragment of its pathway.

reaction | equation | compartment | EC | gene rule | PMID
rxn02285_c0: UDP-N-acetylmuramate:NADP+ oxidoreductase | NADP + UDP-MurNAc <-> NADPH + H+ + UDP-N-acetylglucosamine enolpyruvate | cytosol | 1.1.1.158, 1.3.1.98 | NMUL_RS13000 | -
rxn00461_c0: Phosphoenolpyruvate:UDP-N-acetyl-D-glucosamine 1-carboxyvinyl-transferase | UDP-N-acetylglucosamine + Phosphoenolpyruvate <-> Phosphate + UDP-N-acetylglucosamine enolpyruvate | cytosol | 2.5.1.7 | NMUL_RS04685 | -
rxn03638_c0: Acetyl-CoA:D-glucosamine-1-phosphate N-acetyltransferase | Acetyl-CoA + D-Glucosamine1-phosphate -> CoA + H+ + N-Acetyl-D-glucosamine1-phosphate | cytosol | 2.3.1.157 | NMUL_RS01650 | -
rxn00293_c0: UTP:N-acetyl-alpha-D-glucosamine-1-phosphate uridylyltransferase | UTP + N-Acetyl-D-glucosamine1-phosphate <-> PPi + UDP-N-acetylglucosamine | cytosol | 2.7.7.23 | NMUL_RS01650 | -
rxn00292_c0: UDP-N-acetyl-D-glucosamine 2-epimerase | H2O + UDP-N-acetylglucosamine -> UDP + N-Acetyl-D-mannosamine | cytosol | 3.2.1.183, 5.1.3.14 | NMUL_RS01365 | -
rxn01316_c0: phosphoenolpyruvate:N-acetyl-D-mannosamine C-(1-carboxyvinyl)transferase (phosphate-hydrolysing, 2-carboxy-2-oxoethyl-forming) | H2O + Phosphoenolpyruvate + N-Acetyl-D-mannosamine -> Phosphate + Neu5Ac | cytosol | 2.5.1.56, 4.1.3.19 | NMUL_RS02145 | -
rxn00827_c0: CTP:N-acetylneuraminate cytidylyltransferase | CTP + Neu5Ac -> PPi + H+ + CMP-N-acetylneuraminate | cytosol | 2.7.7.43 | NMUL_RS02155 | -
rxn00295_c0: UDP-N-acetyl-D-glucosamine 4-epimerase | UDP-N-acetylglucosamine <-> UDP-N-acetyl-D-galactosamine | cytosol | 5.1.3.2, 5.1.3.7 | NMUL_RS12540 and NMUL_RS01370 | -
rxn00297_c0: UDP-N-acetyl-D-glucosamine 2-epimerase | UDP-N-acetylglucosamine <-> UDP-N-acetyl-D-mannosamine | cytosol | 5.1.3.14 | NMUL_RS01365 | -
rxn01485_c0: D-Glucosamine 1-phosphate 1,6-phosphomutase | D-Glucosamine1-phosphate <-> D-Glucosamine phosphate | cytosol | 5.4.2.10 | NMUL_RS02530 | -